# Folate transport and metabolism - Rhodoferax sp. GW822-FHT02A01
KEGG pathway rhog04981
Organism: Rhodoferax sp. GW822-FHT02A01 (Prokaryotes > Bacteria > Betaproteobacteria > Rhodoferax)
The steps and any description are KEGG's general ones. This genome's genes are matched to them by orthology.
Only part of this genome's gene assignments is listed here.
Class: Organismal Systems > Digestive system

[Genes]
mmuM (AAGF34_09775): homocysteine S-methyltransferase [K00547; EC 2.1.1.10]
